A KEGG organism pathway
Organism: Billgrantia antri (Prokaryotes > Bacteria > other Gammaproteobacteria > Billgrantia)
Projected from a reference pathway through KEGG orthologs, so not all of it need apply to this organism.

[Reaction sequence 1]
Step 1: Pyruvate => (S)-2-Acetolactate. (S)-2-Acetolactate + CO2 <=> 2 Pyruvate (R00226, EC 2.2.1.6). Catalysed by acetolactate synthase I/II/III large subunit: HNO53_05680, HNO53_10875, HNO53_18800; acetolactate synthase I/III small subunit: ilvN (HNO53_18795).
Step 2: (S)-2-Acetolactate <=> 3-Hydroxy-3-methyl-2-oxobutanoic acid (R05071, EC 1.1.1.86). Catalysed by ketol-acid reductoisomerase: ilvC (HNO53_18785).
Step 3: 3-Hydroxy-3-methyl-2-oxobutanoic acid => (R)-2,3-Dihydroxy-3-methylbutanoate. (R)-2,3-Dihydroxy-3-methylbutanoate + NADP+ <=> 3-Hydroxy-3-methyl-2-oxobutanoic acid + NADPH + H+ (R04440, EC 1.1.1.86). Catalysed by ketol-acid reductoisomerase: ilvC.
Alternative to steps 2-3: (S)-2-Acetolactate => (R)-2,3-Dihydroxy-3-methylbutanoate. (R)-2,3-Dihydroxy-3-methylbutanoate + NADP+ <=> (S)-2-Acetolactate + NADPH + H+ (R04439, EC 1.1.1.86). Catalysed by ketol-acid reductoisomerase: ilvC.
Step 4: (R)-2,3-Dihydroxy-3-methylbutanoate => 3-Methyl-2-oxobutanoic acid. (R)-2,3-Dihydroxy-3-methylbutanoate <=> 3-Methyl-2-oxobutanoic acid + H2O (R04441, EC 4.2.1.9). Catalysed by dihydroxy-acid dehydratase: ilvD (HNO53_15745), ilvD (HNO53_17145).
Step 5: 3-Methyl-2-oxobutanoic acid <=> L-Valine. L-Valine + 2-Oxoglutarate <=> 3-Methyl-2-oxobutanoic acid + L-Glutamate (R01214, EC 2.6.1.42). Catalysed by branched-chain amino acid aminotransferase: HNO53_11805, HNO53_18205.
Step 6: New starting compound: 2-Oxobutanoate => (S)-2-Aceto-2-hydroxybutanoate. Pyruvate + 2-Oxobutanoate <=> (S)-2-Aceto-2-hydroxybutanoate + CO2 (R08648, EC 2.2.1.6). Catalysed by acetolactate synthase I/II/III large subunit: HNO53_05680, HNO53_10875, HNO53_18800; acetolactate synthase I/III small subunit: ilvN.
Step 7: (S)-2-Aceto-2-hydroxybutanoate <=> (R)-3-Hydroxy-3-methyl-2-oxopentanoate (R05069, EC 1.1.1.86). Catalysed by ketol-acid reductoisomerase: ilvC.
Step 8: (R)-3-Hydroxy-3-methyl-2-oxopentanoate => (R)-2,3-Dihydroxy-3-methylpentanoate. (R)-2,3-Dihydroxy-3-methylpentanoate + NADP+ <=> (R)-3-Hydroxy-3-methyl-2-oxopentanoate + NADPH + H+ (R05068, EC 1.1.1.86). Catalysed by ketol-acid reductoisomerase: ilvC.
Step 9: (R)-2,3-Dihydroxy-3-methylpentanoate => (S)-3-Methyl-2-oxopentanoic acid. (R)-2,3-Dihydroxy-3-methylpentanoate <=> (S)-3-Methyl-2-oxopentanoic acid + H2O (R05070, EC 4.2.1.9). Catalysed by dihydroxy-acid dehydratase: ilvD.
Step 10: (S)-3-Methyl-2-oxopentanoic acid <=> L-Isoleucine. L-Isoleucine + 2-Oxoglutarate <=> (S)-3-Methyl-2-oxopentanoic acid + L-Glutamate (R02199, EC 2.6.1.42). Catalysed by branched-chain amino acid aminotransferase: HNO53_11805, HNO53_18205.

[Reaction sequence 2]
Step 1: Oxaloacetate + Acetyl-CoA => Citrate. Citrate + CoA <=> Acetyl-CoA + H2O + Oxaloacetate (R00351, EC 2.3.3.1, 2.3.3.5). Catalysed by citrate synthase: gltA (HNO53_07160); 2-methylcitrate synthase: prpC (HNO53_14830).
Step 2: Citrate => Isocitrate. Citrate <=> cis-Aconitate + H2O (R01325, EC 4.2.1.3). Catalysed by aconitate hydratase: acnA (HNO53_02335), HNO53_07695; aconitate hydratase 2 / 2-methylisocitrate dehydratase: acnB (HNO53_11220). Then: Isocitrate <=> cis-Aconitate + H2O (R01900, EC 4.2.1.3). Catalysed by aconitate hydratase: acnA, HNO53_07695; aconitate hydratase 2 / 2-methylisocitrate dehydratase: acnB. Alternatively: Citrate <=> Isocitrate (R01324, EC 4.2.1.3). Catalysed by aconitate hydratase: acnA, HNO53_07695; aconitate hydratase 2 / 2-methylisocitrate dehydratase: acnB.
Step 3: Isocitrate => 2-Oxoglutarate. Isocitrate + NADP+ <=> Oxalosuccinate + NADPH + H+ (R01899, EC 1.1.1.42). Catalysed by isocitrate dehydrogenase: icd (HNO53_07490). Then: Oxalosuccinate <=> 2-Oxoglutarate + CO2 (R00268, EC 1.1.1.42). Catalysed by isocitrate dehydrogenase: icd. Alternatively: Isocitrate + NADP+ <=> 2-Oxoglutarate + CO2 + NADPH + H+ (R00267, EC 1.1.1.42). Catalysed by isocitrate dehydrogenase: icd.

[Reaction sequence 3]
Step 1: L-Glutamate => N-Acetyl-L-glutamate. Acetyl-CoA + L-Glutamate <=> CoA + N-Acetyl-L-glutamate (R00259, EC 2.3.1.1). Catalysed by glutamate N-acetyltransferase / amino-acid N-acetyltransferase: argJ (HNO53_08150); amino-acid N-acetyltransferase: argA (HNO53_02900).
Step 2: N-Acetyl-L-glutamate => N-Acetyl-L-glutamate 5-phosphate. ATP + N-Acetyl-L-glutamate <=> ADP + N-Acetyl-L-glutamate 5-phosphate (R02649, EC 2.7.2.8). Catalysed by acetylglutamate kinase: argB (HNO53_02260).
Step 3: N-Acetyl-L-glutamate 5-phosphate => N-Acetyl-L-glutamate 5-semialdehyde. N-Acetyl-L-glutamate 5-semialdehyde + Orthophosphate + NADP+ <=> N-Acetyl-L-glutamate 5-phosphate + NADPH + H+ (R03443, EC 1.2.1.38). Catalysed by N-acetyl-gamma-glutamyl-phosphate reductase: HNO53_21350.
Step 4: N-Acetyl-L-glutamate 5-semialdehyde => N-Acetylornithine. N-Acetylornithine + 2-Oxoglutarate <=> N-Acetyl-L-glutamate 5-semialdehyde + L-Glutamate (R02283, EC 2.6.1.11). Catalysed by acetylornithine/N-succinyldiaminopimelate aminotransferase: HNO53_17860.
Step 5: N-Acetylornithine => L-Ornithine. N-Acetylornithine + H2O <=> Acetate + L-Ornithine (R00669, EC 3.5.1.16). Catalysed by acetylornithine deacetylase: argE (HNO53_06580), HNO53_07920. Alternatively: N-Acetylornithine + L-Glutamate <=> L-Ornithine + N-Acetyl-L-glutamate (R02282, EC 2.3.1.35). Catalysed by glutamate N-acetyltransferase / amino-acid N-acetyltransferase: argJ.

[Reaction sequence 4]
Step 1: 3-Methyl-2-oxobutanoic acid + Acetyl-CoA => alpha-Isopropylmalate. alpha-Isopropylmalate + CoA <=> Acetyl-CoA + 3-Methyl-2-oxobutanoic acid + H2O (R01213, EC 2.3.3.13). Catalysed by 2-isopropylmalate synthase: leuA (HNO53_15330).
Step 2: alpha-Isopropylmalate => (2R,3S)-3-Isopropylmalate. alpha-Isopropylmalate <=> 2-Isopropylmaleate + H2O (R03968, EC 4.2.1.33). Catalysed by 3-isopropylmalate/(R)-2-methylmalate dehydratase large subunit: leuC (HNO53_13265); 3-isopropylmalate/(R)-2-methylmalate dehydratase small subunit: leuD (HNO53_13260). Then: (2R,3S)-3-Isopropylmalate <=> 2-Isopropylmaleate + H2O (R04001, EC 4.2.1.33). Catalysed by 3-isopropylmalate/(R)-2-methylmalate dehydratase large subunit: leuC; 3-isopropylmalate/(R)-2-methylmalate dehydratase small subunit: leuD.
Step 3: (2R,3S)-3-Isopropylmalate => 4-Methyl-2-oxopentanoate. (2R,3S)-3-Isopropylmalate + NAD+ <=> (2S)-2-Isopropyl-3-oxosuccinate + NADH + H+ (R04426, EC 1.1.1.85). Catalysed by 3-isopropylmalate dehydrogenase: leuB (HNO53_13255). Then: 4-Methyl-2-oxopentanoate + CO2 <=> (2S)-2-Isopropyl-3-oxosuccinate (R01652). Non-enzymatic.

[Reaction sequence 5]
Step 1: L-Aspartate => 4-Phospho-L-aspartate. ATP + L-Aspartate <=> ADP + 4-Phospho-L-aspartate (R00480, EC 2.7.2.4). Catalysed by aspartate kinase: HNO53_02725, HNO53_20125.
Step 2: 4-Phospho-L-aspartate => L-Aspartate 4-semialdehyde. L-Aspartate 4-semialdehyde + Orthophosphate + NADP+ <=> 4-Phospho-L-aspartate + NADPH + H+ (R02291, EC 1.2.1.11). Catalysed by aspartate-semialdehyde dehydrogenase: asd (HNO53_13250).
Step 3: L-Aspartate 4-semialdehyde => L-2,4-Diaminobutanoate. L-Glutamate + L-Aspartate 4-semialdehyde <=> 2-Oxoglutarate + L-2,4-Diaminobutanoate (R06977, EC 2.6.1.76). Catalysed by diaminobutyrate-2-oxoglutarate transaminase: ectB (HNO53_10195).
Step 4: L-2,4-Diaminobutanoate => N(gamma)-Acetyldiaminobutyrate. L-2,4-Diaminobutanoate + Acetyl-CoA <=> N(gamma)-Acetyldiaminobutyrate + CoA (R06978, EC 2.3.1.178). Catalysed by L-2,4-diaminobutyric acid acetyltransferase: ectA (HNO53_10190).
Step 5: N(gamma)-Acetyldiaminobutyrate => Ectoine. N(gamma)-Acetyldiaminobutyrate <=> H2O + Ectoine (R06979, EC 4.2.1.108). Catalysed by L-ectoine synthase: HNO53_10200.

[Reaction sequence 6 (genes listed for only part of it)]
Step 1: Pyruvate => (R)-2-Methylmalate. Reaction R07399. No gene is listed for this step.
Step 2: (R)-2-Methylmalate => 2-Methylmaleate. (R)-2-Methylmalate <=> 2-Methylmaleate + H2O (R03896, EC 4.2.1.35). Catalysed by 3-isopropylmalate/(R)-2-methylmalate dehydratase large subunit: leuC; 3-isopropylmalate/(R)-2-methylmalate dehydratase small subunit: leuD.
Step 3: 2-Methylmaleate => D-erythro-3-Methylmalate. 2-Methylmaleate + H2O <=> D-erythro-3-Methylmalate (R03898, EC 4.2.1.35). Catalysed by 3-isopropylmalate/(R)-2-methylmalate dehydratase large subunit: leuC; 3-isopropylmalate/(R)-2-methylmalate dehydratase small subunit: leuD.
Step 4: D-erythro-3-Methylmalate => 2-Oxobutanoate. 2-Oxobutanoate + CO2 + NADH + H+ <=> D-erythro-3-Methylmalate + NAD+ (R00994, EC 1.1.1.85). Catalysed by 3-isopropylmalate dehydrogenase: leuB.

[Further reactions]
2-Oxoglutarate <=> L-Glutamate. L-Alanine + 2-Oxoglutarate <=> Pyruvate + L-Glutamate (R00258, EC 2.6.1.2). Catalysed by alanine-synthesizing transaminase: HNO53_07600.
Links 2-Oxoglutarate + L-Phenylalanine and L-Glutamate + Phenylpyruvate. L-Phenylalanine + 2-Oxoglutarate <=> Phenylpyruvate + L-Glutamate (R00694, EC 2.6.1.1). Catalysed by aspartate aminotransferase: HNO53_13150.
Links 2-Oxoglutarate + L-Tyrosine and L-Glutamate + 3-(4-Hydroxyphenyl)pyruvate. L-Tyrosine + 2-Oxoglutarate <=> 3-(4-Hydroxyphenyl)pyruvate + L-Glutamate (R00734, EC 2.6.1.1). Catalysed by aspartate aminotransferase: HNO53_13150.
2-Oxoglutarate => Succinyl-CoA. 2-Oxoglutarate + CoA + NAD+ <=> Succinyl-CoA + CO2 + NADH + H+ (R08549, EC 1.2.1.105). Catalysed by 2-oxoglutarate dehydrogenase E1 component: HNO53_07185; dihydrolipoyl dehydrogenase: HNO53_03415, lpdA (HNO53_07195); 2-oxoglutarate dehydrogenase E2 component (dihydrolipoamide succinyltransferase): odhB (HNO53_07190).
2-Oxoadipate => Glutaryl-CoA. 2-Oxoadipate + CoA + NAD+ <=> Glutaryl-CoA + CO2 + NADH + H+ (R01933, EC 1.2.1.-). Catalysed by dihydrolipoyl dehydrogenase: HNO53_03415, lpdA; 2-oxoglutarate dehydrogenase E2 component (dihydrolipoamide succinyltransferase): odhB.
Pyruvate => Acetyl-CoA. Pyruvate + CoA + NAD+ <=> Acetyl-CoA + CO2 + NADH + H+ (R00209, EC 1.2.1.104). Catalysed by pyruvate dehydrogenase E1 component: aceE (HNO53_04260); dihydrolipoyl dehydrogenase: HNO53_03415, lpdA; pyruvate dehydrogenase E2 component (dihydrolipoyllysine-residue acetyltransferase): aceF (HNO53_04265), HNO53_11940.
3-Methyl-2-oxobutanoic acid => 2-Methylpropanoyl-CoA. 3-Methyl-2-oxobutanoic acid + CoA + NAD+ <=> 2-Methylpropanoyl-CoA + CO2 + NADH + H+ (R01210, EC 1.2.1.25). Catalysed by 2-oxoisovalerate dehydrogenase E1 component subunit alpha: HNO53_10675; 2-oxoisovalerate dehydrogenase E1 component subunit beta: HNO53_10670; dihydrolipoyl dehydrogenase: HNO53_03415, lpdA; 2-oxoisovalerate dehydrogenase E2 component (dihydrolipoyl transacylase): HNO53_10665; 2-oxoisovalerate dehydrogenase E1 component: HNO53_14735.
2-Oxobutanoate <=> (S)-2-Aminobutanoate. (S)-2-Aminobutanoate + 2-Oxoglutarate <=> 2-Oxobutanoate + L-Glutamate (R10991, EC 2.6.1.42). Catalysed by branched-chain amino acid aminotransferase: HNO53_11805, HNO53_18205.
(S)-3-Methyl-2-oxopentanoic acid => (S)-2-Methylbutanoyl-CoA. (S)-3-Methyl-2-oxopentanoic acid + CoA + NAD+ <=> (S)-2-Methylbutanoyl-CoA + CO2 + NADH + H+ (R03171, EC 1.2.1.25). Catalysed by 2-oxoisovalerate dehydrogenase E1 component subunit alpha: HNO53_10675; 2-oxoisovalerate dehydrogenase E1 component subunit beta: HNO53_10670; dihydrolipoyl dehydrogenase: HNO53_03415, lpdA; 2-oxoisovalerate dehydrogenase E2 component (dihydrolipoyl transacylase): HNO53_10665; 2-oxoisovalerate dehydrogenase E1 component: HNO53_14735.
Oxaloacetate <=> L-Aspartate. L-Aspartate + 2-Oxoglutarate <=> Oxaloacetate + L-Glutamate (R00355, EC 2.6.1.1). Catalysed by aspartate aminotransferase: HNO53_13150.
alpha-Isopropylmalate => (2R,3S)-3-Isopropylmalate. (2R,3S)-3-Isopropylmalate <=> alpha-Isopropylmalate (R10170, EC 4.2.1.33). Catalysed by 3-isopropylmalate/(R)-2-methylmalate dehydratase large subunit: leuC; 3-isopropylmalate/(R)-2-methylmalate dehydratase small subunit: leuD.
(2R,3S)-3-Isopropylmalate => 4-Methyl-2-oxopentanoate. (2R,3S)-3-Isopropylmalate + NAD+ <=> 4-Methyl-2-oxopentanoate + CO2 + NADH + H+ (R10052, EC 1.1.1.85). Catalysed by 3-isopropylmalate dehydrogenase: leuB.
4-Methyl-2-oxopentanoate <=> L-Leucine. L-Leucine + 2-Oxoglutarate <=> 4-Methyl-2-oxopentanoate + L-Glutamate (R01090, EC 2.6.1.42). Catalysed by branched-chain amino acid aminotransferase: HNO53_11805, HNO53_18205.
4-Methyl-2-oxopentanoate => 3-Methylbutanoyl-CoA. 4-Methyl-2-oxopentanoate + CoA + NAD+ <=> 3-Methylbutanoyl-CoA + CO2 + NADH + H+ (R01651, EC 1.2.1.25). Catalysed by 2-oxoisovalerate dehydrogenase E1 component subunit alpha: HNO53_10675; 2-oxoisovalerate dehydrogenase E1 component subunit beta: HNO53_10670; dihydrolipoyl dehydrogenase: HNO53_03415, lpdA; 2-oxoisovalerate dehydrogenase E2 component (dihydrolipoyl transacylase): HNO53_10665; 2-oxoisovalerate dehydrogenase E1 component: HNO53_14735.
2-(2'-Methylthio)ethylmalic acid <=> 3-(2'-Methylthio)ethylmalic acid (R08620, EC 4.2.1.170). Catalysed by 3-isopropylmalate/(R)-2-methylmalate dehydratase large subunit: leuC.
Links 2-Oxo-5-methylthiopentanoic acid and Homomethionine. 2-Oxo-5-methylthiopentanoic acid + L-Amino acid <=> Homomethionine + 2-Oxo acid (R08622, EC 2.6.1.-). Catalysed by branched-chain amino acid aminotransferase: HNO53_11805, HNO53_18205.
2-(3'-Methylthio)propylmalic acid <=> 3-(3'-Methylthio)propylmalic acid (R08624, EC 4.2.1.170). Catalysed by 3-isopropylmalate/(R)-2-methylmalate dehydratase large subunit: leuC.
Links 2-Oxo-6-methylthiohexanoic acid and Dihomomethionine. 2-Oxo-6-methylthiohexanoic acid + L-Amino acid <=> Dihomomethionine + 2-Oxo acid (R08626, EC 2.6.1.-). Catalysed by branched-chain amino acid aminotransferase: HNO53_11805, HNO53_18205.
2-(4'-Methylthio)butylmalic acid <=> 3-(4'-Methylthio)butylmalic acid (R08628, EC 4.2.1.170). Catalysed by 3-isopropylmalate/(R)-2-methylmalate dehydratase large subunit: leuC.
2-(5'-Methylthio)pentylmalic acid <=> 3-(5'-Methylthio)pentylmalic acid (R08634, EC 4.2.1.170). Catalysed by 3-isopropylmalate/(R)-2-methylmalate dehydratase large subunit: leuC.
2-(6'-Methylthio)hexylmalic acid <=> 3-(6'-Methylthio)hexylmalic acid (R08641, EC 4.2.1.170). Catalysed by 3-isopropylmalate/(R)-2-methylmalate dehydratase large subunit: leuC.
2-(7'-Methylthio)heptylmalic acid <=> 3-(7'-Methylthio)heptylmalic acid (R08645, EC 4.2.1.170). Catalysed by 3-isopropylmalate/(R)-2-methylmalate dehydratase large subunit: leuC.

This pathway is 2-Oxocarboxylic acid metabolism - Billgrantia antri.
KEGG pathway hsv01210
Class: Pathway map

[Modules complete in this genome]
Valine/isoleucine biosynthesis, pyruvate => valine / 2-oxobutanoate => isoleucine (M00019)
Ornithine biosynthesis, glutamate => ornithine (M00028)
Ectoine biosynthesis, aspartate => ectoine (M00033)
Citrate cycle, first carbon oxidation, oxaloacetate => 2-oxoglutarate (M00010)
Citrate cycle, second carbon oxidation, 2-oxoglutarate => oxaloacetate (M00011)
Leucine biosynthesis, 2-oxoisovalerate => 2-oxoisocaproate (M00432)
Pyruvate oxidation, pyruvate => acetyl-CoA (M00307)
